# Carbon fixation pathways in prokaryotes - Sphingorhabdus sp. SMR4y
KEGG pathway sfla00720
Organism: Sphingorhabdus sp. SMR4y (Prokaryotes > Bacteria > Alphaproteobacteria > Sphingorhabdus)
The steps and any description are KEGG's general ones. This genome's genes are matched to them by orthology.
Class: Metabolism > Energy metabolism

[Reductive citrate cycle (Arnon-Buchanan cycle) (module M00173, partly present)]
1. Acetyl-CoA => Pyruvate. 2 Reduced ferredoxin + Acetyl-CoA + CO2 + 2 H+ <=> 2 Oxidized ferredoxin + Pyruvate + CoA (R01196, EC 1.2.7.11). Catalysed by 2-oxoglutarate/2-oxoacid ferredoxin oxidoreductase subunit alpha: korA (SPHFLASMR4Y_01238); 2-oxoglutarate/2-oxoacid ferredoxin oxidoreductase subunit beta: korB (SPHFLASMR4Y_01237).
2. Pyruvate => Phosphoenolpyruvate. ATP + Pyruvate + Orthophosphate <=> AMP + Phosphoenolpyruvate + Diphosphate (R00206, EC 2.7.9.1). Catalysed by pyruvate, orthophosphate dikinase: ppdK (SPHFLASMR4Y_00930).
3. Phosphoenolpyruvate => Oxaloacetate. Orthophosphate + Oxaloacetate <=> H2O + Phosphoenolpyruvate + CO2 (R00345, EC 4.1.1.31). Catalysed by phosphoenolpyruvate carboxylase: ppc (SPHFLASMR4Y_01857).
4. Oxaloacetate => (S)-Malate. (S)-Malate + NAD+ <=> Oxaloacetate + NADH + H+ (R00342, EC 1.1.1.37). Catalysed by malate dehydrogenase: mdh (SPHFLASMR4Y_02193).
5. (S)-Malate <=> Fumarate. (S)-Malate <=> Fumarate + H2O (R01082, EC 4.2.1.2). Catalysed by fumarate hydratase, class I: fumB (SPHFLASMR4Y_03396); fumarate hydratase, class II: fumC (SPHFLASMR4Y_03084).
6. Fumarate <=> Succinate. Quinone + Succinate <=> Hydroquinone + Fumarate (R02164, EC 1.3.5.1). Catalysed by succinate dehydrogenase flavoprotein subunit: sdhA (SPHFLASMR4Y_00612); succinate dehydrogenase iron-sulfur subunit: sdhB (SPHFLASMR4Y_02198); succinate dehydrogenase cytochrome b subunit: SPHFLASMR4Y_00610; succinate dehydrogenase membrane anchor subunit: SPHFLASMR4Y_00611.
7. Succinate => Succinyl-CoA. ATP + Succinate + CoA <=> ADP + Orthophosphate + Succinyl-CoA (R00405, EC 6.2.1.5). Catalysed by succinyl-CoA synthetase alpha subunit: sucD (SPHFLASMR4Y_02192); succinyl-CoA synthetase beta subunit: sucC (SPHFLASMR4Y_02473).
8. Succinyl-CoA => 2-Oxoglutarate. 2 Reduced ferredoxin + Succinyl-CoA + CO2 + 2 H+ <=> 2 Oxidized ferredoxin + 2-Oxoglutarate + CoA (R01197, EC 1.2.7.11, 1.2.7.3). Catalysed by 2-oxoglutarate/2-oxoacid ferredoxin oxidoreductase subunit alpha: korA; 2-oxoglutarate/2-oxoacid ferredoxin oxidoreductase subunit beta: korB.
9. 2-Oxoglutarate => Isocitrate. Isocitrate + NADP+ <=> 2-Oxoglutarate + CO2 + NADPH + H+ (R00267, EC 1.1.1.42). Catalysed by isocitrate dehydrogenase: icd (SPHFLASMR4Y_01305).
10. Isocitrate => cis-Aconitate. Isocitrate <=> cis-Aconitate + H2O (R01900, EC 4.2.1.3). Catalysed by aconitate hydratase A / 2-methylisocitrate dehydratase: acn (SPHFLASMR4Y_01498).
11. cis-Aconitate => Citrate. Citrate <=> cis-Aconitate + H2O (R01325, EC 4.2.1.3). Catalysed by aconitate hydratase A / 2-methylisocitrate dehydratase: acn.
12. Citrate => (3S)-Citryl-CoA. Reaction R01322. No gene is listed for this step.
13. (3S)-Citryl-CoA => Oxaloacetate + Acetyl-CoA. Reaction R00354. No gene is listed for this step.

[Further reactions]
* Acetyl-CoA => Malonyl-CoA. ATP + Acetyl-CoA + HCO3- <=> ADP + Orthophosphate + Malonyl-CoA (R00742, EC 6.4.1.2). Catalysed by acetyl-CoA carboxylase, biotin carboxylase subunit: purT (SPHFLASMR4Y_02641); acetyl-CoA carboxylase carboxyl transferase subunit alpha: accA (SPHFLASMR4Y_00197); acetyl-CoA carboxylase carboxyl transferase subunit beta: accD (SPHFLASMR4Y_01206); acetyl-CoA carboxylase biotin carboxyl carrier protein: accB (SPHFLASMR4Y_02642).
* (S)-Methylmalonyl-CoA => (R)-Methylmalonyl-CoA. (R)-Methylmalonyl-CoA <=> (S)-Methylmalonyl-CoA (R02765, EC 5.1.99.1). Catalysed by methylmalonyl-CoA/ethylmalonyl-CoA epimerase: cetB (SPHFLASMR4Y_00818).
* (R)-Methylmalonyl-CoA <=> Succinyl-CoA (R00833, EC 5.4.99.2). Catalysed by methylmalonyl-CoA mutase: scpA (SPHFLASMR4Y_00816).
* 3-Methylfumaryl-CoA => (3S)-Citramalyl-CoA. 3-Methylfumaryl-CoA + H2O <=> (3S)-Citramalyl-CoA (R09282, EC 4.2.1.153). Catalysed by 3-methylfumaryl-CoA hydratase: meh (SPHFLASMR4Y_01388).
* Acetoacetyl-CoA => Acetyl-CoA. 2 Acetyl-CoA <=> CoA + Acetoacetyl-CoA (R00238, EC 2.3.1.9). Catalysed by acetyl-CoA C-acetyltransferase: thlA (SPHFLASMR4Y_00673), fadA (SPHFLASMR4Y_02322), SPHFLASMR4Y_02685.
* 10-Formyltetrahydrofolate => 5,10-Methenyltetrahydrofolate. 5,10-Methenyltetrahydrofolate + H2O <=> 10-Formyltetrahydrofolate + H+ (R01655, EC 3.5.4.9). Catalysed by methylenetetrahydrofolate dehydrogenase (NADP+) / methenyltetrahydrofolate cyclohydrolase: folD (SPHFLASMR4Y_01572).
* 5,10-Methenyltetrahydrofolate => 5,10-Methylenetetrahydrofolate. 5,10-Methylenetetrahydrofolate + NADP+ <=> 5,10-Methenyltetrahydrofolate + NADPH (R01220, EC 1.5.1.5). Catalysed by methylenetetrahydrofolate dehydrogenase (NADP+) / methenyltetrahydrofolate cyclohydrolase: folD.
* 5,10-Methylenetetrahydrofolate => 5-Methyltetrahydrofolate. 5-Methyltetrahydrofolate + NAD+ <=> 5,10-Methylenetetrahydrofolate + NADH + H+ (R07168, EC 1.5.1.54). Catalysed by methylenetetrahydrofolate reductase (NADH): metF (SPHFLASMR4Y_03318).
* Acetate => Acetyl-CoA. ATP + Acetate + CoA <=> AMP + Diphosphate + Acetyl-CoA (R00235, EC 6.2.1.1). Catalysed by acetyl-CoA synthetase: prpE (SPHFLASMR4Y_02846).
